Pentose phosphate pathway in Delftia acidovorans SPH 1
Subsystem of EMBL GEMs Delftia acidovorans SPH 1, a genome-scale metabolic model of Delftia acidovorans SPH 1. It holds 12 reactions and 13 genes.
The model file names no subsystems; reactions are grouped by the subsystem or pathway that their identifiers have in BiGG, VMH, KEGG or MetaCyc, so a group may be only a fragment of its pathway.

- Sedoheptulose 1,7-bisphosphate ⇌ Dihydroxyacetone phosphate + D-Erythrose 4-phosphate in the cytosol. Sedoheptulose 1,7-bisphosphate D-glyceraldehyde-3-phosphate-lyase (EC 4.1.2.13), encoded by WP_013804528.1.
- Glyceraldehyde 3-phosphate + Sedoheptulose 7-phosphate ⇌ D-Erythrose 4-phosphate + D-Fructose 6-phosphate in the cytosol. Transaldolase (EC 2.2.1.2), encoded by WP_012207472.1.
- D-Erythrose 4-phosphate + D-Xylulose 5-phosphate ⇌ D-Fructose 6-phosphate + Glyceraldehyde 3-phosphate in the cytosol. Transketolase (EC 2.2.1.1), encoded by WP_012202870.1 or (WP_012202659.1 and WP_012202660.1).
- Alpha-D-Ribose 5-phosphate + D-Xylulose 5-phosphate ⇌ Glyceraldehyde 3-phosphate + Sedoheptulose 7-phosphate in the cytosol. Transketolase (EC 2.2.1.1), encoded by WP_012202870.1 or (WP_012202659.1 and WP_012202660.1).
- D-Glucose 6-phosphate + Nicotinamide adenine dinucleotide phosphate ⇌ 6-phospho-D-glucono-1,5-lactone + H+ + Nicotinamide adenine dinucleotide phosphate - reduced in the cytosol. Glucose 6-phosphate dehydrogenase (EC 1.1.1.49), encoded by WP_012207397.1.
- 6-phospho-D-glucono-1,5-lactone + H2O → 6-Phospho-D-gluconate + H+ in the cytosol. 6-phosphogluconolactonase (EC 3.1.1.31), encoded by WP_012206351.1.
- 6-Phospho-D-gluconate → 2-Dehydro-3-deoxy-D-gluconate 6-phosphate + H2O in the cytosol. 6-phosphogluconate dehydratase (EC 4.2.1.12), encoded by WP_012205591.1.
- 2-Dehydro-3-deoxy-D-gluconate 6-phosphate → Glyceraldehyde 3-phosphate + Pyruvate in the cytosol. 2-dehydro-3-deoxy-phosphogluconate aldolase (EC 4.1.2.55), encoded by WP_012205592.1.
- D-Glucose 6-phosphate ⇌ Beta D glucose 6 phosphate in the cytosol. Glucose 6 phosphate isomerase (EC 5.3.1.9), encoded by WP_012207471.1.
- Nicotinamide adenine dinucleotide phosphate + Beta D glucose 6 phosphate → 6-phospho-D-glucono-1,5-lactone + H+ + Nicotinamide adenine dinucleotide phosphate - reduced in the cytosol. Beta-D-Glucose-6-phosphate NADP+ 1-oxoreductase (EC 1.1.1.49), encoded by WP_012207397.1.
- Alpha-D-Ribose 5-phosphate ⇌ D-Ribulose 5-phosphate in the cytosol. Ribose-5-phosphate isomerase (EC 5.3.1.6), encoded by WP_012205812.1 or WP_012206383.1.
- D-Ribulose 5-phosphate ⇌ D-Xylulose 5-phosphate in the cytosol. Ribulose 5-phosphate 3-epimerase (EC 5.1.3.1), encoded by WP_012202654.1.